Murein Recycling in Porphyromonas somerae DSM 23386
Subsystem of EMBL GEMs Porphyromonas somerae DSM 23386, a genome-scale metabolic model of Porphyromonas somerae DSM 23386. It holds 27 reactions and 13 genes.
The model file names no subsystems; reactions are grouped by the subsystem or pathway that their identifiers have in BiGG, VMH, KEGG or MetaCyc, so a group may be only a fragment of its pathway.

1. D alanine D alanine dipeptidase, EC 3.4.13.22
   D-Alanyl-D-alanine + H2O → 2 D-Alanine  (periplasm)

2. L-alanyl-gamma-L-glutamate peptidase, EC 3.4.13.18
   L-alanine-L-glutamate + H2O → L-Alanine + L-Glutamate  (cytosol)
   Genes: WP_018028465.1

3. Murein D,D-endopeptidase (murein5px4p) (periplasm)
   H2O + Two disacharide linked murein units, pentapeptide crosslinked tetrapeptide (A2pm->D-ala) (middle of chain) → Two linked disacharide pentapeptide and tetrapeptide murein units (uncrosslinked, middle of chain)  (periplasm)
   Genes: WP_018027475.1

4. Murein D,D-endopeptidase (murein4px4px4p) (periplasm)
   H2O + Three disacharide linked murein units (tetrapeptide crosslinked tetrapeptide (A2pm->D-ala) & tetrapeptide corsslinked tetrapeptide (A2pm->D-ala)) (middle of chain) → Three disacharide linked murein units (tetrapeptide crosslinked tetrapeptide (A2pm->D-ala), one uncrosslinked tetrapaptide) (middle of chain)  (periplasm)
   Genes: WP_018027475.1

5. Murein lytic transglycosylase (murein4px4p4p) (periplasm)
   Three disacharide linked murein units (tetrapeptide crosslinked tetrapeptide (A2pm->D-ala), one uncrosslinked tetrapaptide) (middle of chain) → N-Acetyl-D-glucosamine(anhydrous)N-Acetylmuramyl-tetrapeptide + Two disacharide linked murein units, tetrapeptide corsslinked tetrapeptide (A2pm->D-ala) (middle of chain)  (periplasm)
   Genes: WP_018027600.1 or WP_018028137.1

6. GlcNAc-anhMurNAc tetrapeptide transport in via proton symport (periplasm)
   N-Acetyl-D-glucosamine(anhydrous)N-Acetylmuramyl-tetrapeptide [periplasm] + H+ [periplasm] → N-Acetyl-D-glucosamine(anhydrous)N-Acetylmuramyl-tetrapeptide [cytosol] + H+ [cytosol]
   Genes: WP_018028731.1

7. N-Acetyl-D-glucosamine(anhydrous)N-Acetylmuramyl-tetrapeptide amidase
   N-Acetyl-D-glucosamine(anhydrous)N-Acetylmuramyl-tetrapeptide + H2O → L-alanine-D-glutamate-meso-2,6-diaminoheptanedioate-D-alanine + N-Acetyl-D-glucosamine(anhydrous)N-Acetylmuramic acid  (cytosol)
   Genes: WP_018028121.1

8. Tetrapeptide L,D-carboxypeptidase
   L-alanine-D-glutamate-meso-2,6-diaminoheptanedioate-D-alanine + H2O → L-alanine-D-glutamate-meso-2,6-diaminoheptanedioate + D-Alanine  (cytosol)

9. UDP-N-acetylmuramate:L-alanyl-gamma-D-glutamyl-meso-diaminopimelate ligase
   L-alanine-D-glutamate-meso-2,6-diaminoheptanedioate + ATP + UDP-N-acetylmuramate → ADP + H+ + Phosphate + UDP-N-acetylmuramoyl-L-alanyl-D-gamma-glutamyl-meso-2,6-diaminopimelate  (cytosol)

10. N-Acetyl-D-glucosamine(anhydrous)N-Acetylmuramyl beta -1,4-N-acetylglucosaminidase
   N-Acetyl-D-glucosamine(anhydrous)N-Acetylmuramic acid + H2O → N-Acetyl-D-glucosamine + 1,6-anhydrous-N-Acetylmuramate  (cytosol)
   Genes: WP_018027891.1

11. N-acetylglucosamine kinase, EC 2.7.1.59
   N-Acetyl-D-glucosamine + ATP → N-Acetyl-D-glucosamine 6-phosphate + ADP + H+  (cytosol)

12. 1,6-anhydrous-N-Acetylmuramate kinase
   1,6-anhydrous-N-Acetylmuramate + ATP + H2O → N-acetylmuramate 6-phosphate + ADP + H+  (cytosol)

13. N-Acetyl-D-glucosamine(anhydrous)N-Acetylmuramyl-tetrapeptide beta -1,4-N-acetylglucosaminidase
   N-Acetyl-D-glucosamine(anhydrous)N-Acetylmuramyl-tetrapeptide + H2O → N-Acetyl-D-glucosamine + 1,6-anhydrous-N-Acetylmuramyl-tetrapeptide  (cytosol)
   Genes: WP_018027891.1

14. Anhydrous-N-Acetylmuramyl-tetrapeptide amidase
   1,6-anhydrous-N-Acetylmuramyl-tetrapeptide + H2O → L-alanine-D-glutamate-meso-2,6-diaminoheptanedioate-D-alanine + 1,6-anhydrous-N-Acetylmuramate  (cytosol)
   Genes: WP_018028121.1

15. Murein D,D-endopeptidase (murein4px4p) (periplasm)
   H2O + Two disacharide linked murein units, tetrapeptide corsslinked tetrapeptide (A2pm->D-ala) (middle of chain) → Two linked disacharide tetrapeptide murein units (uncrosslinked, middle of chain)  (periplasm)
   Genes: WP_018027475.1

16. Murein lytic transglycosylase (murein4p4p) (periplasm)
   Two linked disacharide tetrapeptide murein units (uncrosslinked, middle of chain) → 2 N-Acetyl-D-glucosamine(anhydrous)N-Acetylmuramyl-tetrapeptide  (periplasm)
   Genes: WP_018027600.1 or WP_018028137.1

17. Murein L,D-endopeptidase (murein3px3p) (periplasm)
   H2O + Two disacharide linked murein units, tripeptide crosslinked tripeptide (A2pm->A2pm) (middle of chain) → Two linked disacharide tripeptide murein units (uncrosslinked, middle of chain)  (periplasm)
   Genes: WP_018028203.1 or WP_018028698.1 or WP_018028796.1 or WP_018028954.1 or WP_051052288.1 or WP_051052316.1

18. Murein lytic transglycosylase (murein3p3p) (periplasm)
   Two linked disacharide tripeptide murein units (uncrosslinked, middle of chain) → 2 N-Acetyl-D-glucosamine(anhydrous)N-Acetylmuramyl-tripeptide  (periplasm)
   Genes: WP_018027600.1 or WP_018028137.1

19. N-Acetyl-D-glucosamine(anhydrous)N-Acetylmuramyl-tripeptide amidase (periplasm)
   N-Acetyl-D-glucosamine(anhydrous)N-Acetylmuramyl-tripeptide + H2O → L-alanine-D-glutamate-meso-2,6-diaminoheptanedioate + N-Acetyl-D-glucosamine(anhydrous)N-Acetylmuramic acid  (periplasm)
   Genes: WP_018028121.1

20. Tripeptide (LalaDgluMdap) transport via ABC system (periplasm)
   ATP [cytosol] + H2O [cytosol] + L-alanine-D-glutamate-meso-2,6-diaminoheptanedioate [periplasm] → L-alanine-D-glutamate-meso-2,6-diaminoheptanedioate [cytosol] + ADP [cytosol] + H+ [cytosol] + Phosphate [cytosol]

21. GlcNAc-anhMurNAc transport in via proton symport (periplasm)
   N-Acetyl-D-glucosamine(anhydrous)N-Acetylmuramic acid [periplasm] + H+ [periplasm] → N-Acetyl-D-glucosamine(anhydrous)N-Acetylmuramic acid [cytosol] + H+ [cytosol]
   Genes: WP_018028731.1

22. GlcNAc-anhMurNAc tripeptide transport in via proton symport (periplasm)
   N-Acetyl-D-glucosamine(anhydrous)N-Acetylmuramyl-tripeptide [periplasm] + H+ [periplasm] → N-Acetyl-D-glucosamine(anhydrous)N-Acetylmuramyl-tripeptide [cytosol] + H+ [cytosol]
   Genes: WP_018028731.1

23. N-Acetyl-D-glucosamine(anhydrous)N-Acetylmuramyl-tripeptide amidase
   N-Acetyl-D-glucosamine(anhydrous)N-Acetylmuramyl-tripeptide + H2O → L-alanine-D-glutamate-meso-2,6-diaminoheptanedioate + N-Acetyl-D-glucosamine(anhydrous)N-Acetylmuramic acid  (cytosol)
   Genes: WP_018028121.1

24. N-Acetyl-D-glucosamine(anhydrous)N-Acetylmuramyl-tripeptide beta -1,4-N-acetylglucosaminidase
   N-Acetyl-D-glucosamine(anhydrous)N-Acetylmuramyl-tripeptide + H2O → N-Acetyl-D-glucosamine + 1,6-anhydrous-N-Acetylmuramyl-tripeptide  (cytosol)
   Genes: WP_018027891.1

25. Anhydrous-N-Acetylmuramyl-tripeptide amidase
   1,6-anhydrous-N-Acetylmuramyl-tripeptide + H2O → L-alanine-D-glutamate-meso-2,6-diaminoheptanedioate + 1,6-anhydrous-N-Acetylmuramate  (cytosol)
   Genes: WP_018028121.1

26. Murein L,D-endopeptidase (murein5px3p) (periplasm)
   H2O + Two disacharide linked murein units, pentapeptide corsslinked tripeptide (A2pm->A2pm) (middle of chain) → Two linked disacharide pentapeptide and tripeptide murein units (uncrosslinked, middle of chain)  (periplasm)
   Genes: WP_018028203.1 or WP_018028698.1 or WP_018028796.1 or WP_018028954.1 or WP_051052288.1 or WP_051052316.1

27. Murein lytic transglycosylase (murein4p3p) (periplasm)
   Two linked disacharide tetrapeptide and tripeptide murein units (uncrosslinked, middle of chain) → N-Acetyl-D-glucosamine(anhydrous)N-Acetylmuramyl-tripeptide + N-Acetyl-D-glucosamine(anhydrous)N-Acetylmuramyl-tetrapeptide  (periplasm)
   Genes: WP_018027600.1 or WP_018028137.1

Genes: WP_018028121.1, WP_018027891.1, WP_018028731.1, WP_018028465.1, WP_018027475.1, WP_018028203.1, WP_018028698.1, WP_018028796.1, WP_018028954.1, WP_051052288.1, WP_051052316.1, WP_018027600.1, WP_018028137.1